Glycolysis / Gluconeogenesis - Candidatus Liberibacter asiaticus Ishi-1
KEGG pathway lat00010
Organism: Candidatus Liberibacter asiaticus Ishi-1 (Prokaryotes > Bacteria > Alphaproteobacteria > Liberibacter)
Genes are placed on KEGG's reference pathway by orthology. The organism may not use every step.
Only part of this genome's gene assignments is listed here.
Class: Metabolism > Carbohydrate metabolism

Glycolysis, core module involving three-carbon compounds (module M00002, complete in this genome)
1) Glycerone phosphate <=> D-Glyceraldehyde 3-phosphate. D-Glyceraldehyde 3-phosphate <=> Glycerone phosphate (R01015, EC 5.3.1.1). Catalysed by triosephosphate isomerase (TIM): CGUJ_00410.
2) D-Glyceraldehyde 3-phosphate <=> 3-Phospho-D-glyceroyl phosphate. D-Glyceraldehyde 3-phosphate + Orthophosphate + NAD+ <=> 3-Phospho-D-glyceroyl phosphate + NADH + H+ (R01061, EC 1.2.1.12). Catalysed by glyceraldehyde 3-phosphate dehydrogenase (phosphorylating): CGUJ_02705.
3) 3-Phospho-D-glyceroyl phosphate <=> 3-Phospho-D-glycerate. ATP + 3-Phospho-D-glycerate <=> ADP + 3-Phospho-D-glyceroyl phosphate (R01512, EC 2.7.2.3). Catalysed by phosphoglycerate kinase: pgk (CGUJ_02700).
4) 3-Phospho-D-glycerate <=> 2-Phospho-D-glycerate. 2-Phospho-D-glycerate <=> 3-Phospho-D-glycerate (R01518, EC 5.4.2.11). Catalysed by 2,3-bisphosphoglycerate-dependent phosphoglycerate mutase: CGUJ_00815.
5) 2-Phospho-D-glycerate <=> Phosphoenolpyruvate. 2-Phospho-D-glycerate <=> Phosphoenolpyruvate + H2O (R00658, EC 4.2.1.11). Catalysed by enolase 1/2/3: eno (CGUJ_02785).
6) Phosphoenolpyruvate => Pyruvate. ATP + Pyruvate <=> ADP + Phosphoenolpyruvate (R00200, EC 2.7.1.40). Catalysed by pyruvate kinase: pykA (CGUJ_01635).

Pyruvate oxidation, pyruvate => acetyl-CoA (module M00307, complete in this genome)
1) Pyruvate + Thiamin diphosphate => 2-(alpha-Hydroxyethyl)thiamine diphosphate. Pyruvate + Thiamin diphosphate <=> 2-(alpha-Hydroxyethyl)thiamine diphosphate + CO2 (R00014, EC 1.2.4.1). Catalysed by pyruvate dehydrogenase E1 component subunit alpha: CGUJ_02795; pyruvate dehydrogenase E1 component subunit beta: CGUJ_02800.
2) 2-(alpha-Hydroxyethyl)thiamine diphosphate + Enzyme N6-(lipoyl)lysine <=> [Dihydrolipoyllysine-residue acetyltransferase] S-acetyldihydrolipoyllysine + Thiamin diphosphate (R03270, EC 1.2.4.1). Catalysed by pyruvate dehydrogenase E1 component subunit alpha: CGUJ_02795; pyruvate dehydrogenase E1 component subunit beta: CGUJ_02800.
3) [Dihydrolipoyllysine-residue acetyltransferase] S-acetyldihydrolipoyllysine <=> Acetyl-CoA + Enzyme N6-(dihydrolipoyl)lysine. Acetyl-CoA + Enzyme N6-(dihydrolipoyl)lysine <=> CoA + [Dihydrolipoyllysine-residue acetyltransferase] S-acetyldihydrolipoyllysine (R02569, EC 2.3.1.12). Catalysed by pyruvate dehydrogenase E2 component (dihydrolipoyllysine-residue acetyltransferase): CGUJ_02805.
* Alternative to steps 1-3: Pyruvate => Acetyl-CoA. Pyruvate + CoA + NAD+ <=> Acetyl-CoA + CO2 + NADH + H+ (R00209, EC 1.2.1.104). Catalysed by pyruvate dehydrogenase E1 component subunit alpha: CGUJ_02795; pyruvate dehydrogenase E1 component subunit beta: CGUJ_02800; dihydrolipoyl dehydrogenase: lpdA (CGUJ_02810), lpdA (CGUJ_04775); pyruvate dehydrogenase E2 component (dihydrolipoyllysine-residue acetyltransferase): CGUJ_02805.
4) Enzyme N6-(dihydrolipoyl)lysine <=> Enzyme N6-(lipoyl)lysine. Enzyme N6-(dihydrolipoyl)lysine + NAD+ <=> Enzyme N6-(lipoyl)lysine + NADH + H+ (R07618, EC 1.8.1.4). Catalysed by dihydrolipoyl dehydrogenase: lpdA.

Glycolysis (Embden-Meyerhof pathway), glucose => pyruvate (module M00001, partly present)
1) alpha-D-Glucose => alpha-D-Glucose 6-phosphate. ATP + alpha-D-Glucose <=> ADP + alpha-D-Glucose 6-phosphate (R01786, EC 2.7.1.2). Catalysed by glucokinase: glk (CGUJ_00825).
2) alpha-D-Glucose 6-phosphate <=> D-Fructose 6-phosphate. Reaction R13199.
3) D-Fructose 6-phosphate => D-Fructose 1,6-bisphosphate. Reaction R00756 or R05805.
4) D-Fructose 1,6-bisphosphate <=> Glycerone phosphate + D-Glyceraldehyde 3-phosphate (R01068, EC 4.1.2.13). Catalysed by fructose-bisphosphate aldolase, class I: CGUJ_02695.
5) Glycerone phosphate <=> D-Glyceraldehyde 3-phosphate. Reaction R01015 (CGUJ_00410), as in step 1 of module M00002.
6) D-Glyceraldehyde 3-phosphate <=> 3-Phospho-D-glyceroyl phosphate. Reaction R01061 (CGUJ_02705), as in step 2 of module M00002.
7) 3-Phospho-D-glyceroyl phosphate <=> 3-Phospho-D-glycerate. Reaction R01512 (pgk), as in step 3 of module M00002.
8) 3-Phospho-D-glycerate <=> 2-Phospho-D-glycerate. Reaction R01518 (CGUJ_00815), as in step 4 of module M00002.
9) 2-Phospho-D-glycerate <=> Phosphoenolpyruvate. Reaction R00658 (eno), as in step 5 of module M00002.
10) Phosphoenolpyruvate => Pyruvate. Reaction R00200 (pykA), as in step 6 of module M00002.

Further reactions
* Oxaloacetate => Phosphoenolpyruvate. ATP + Oxaloacetate <=> ADP + Phosphoenolpyruvate + CO2 (R00341, EC 4.1.1.49). Catalysed by phosphoenolpyruvate carboxykinase (ATP): pckA (CGUJ_03595).
* beta-D-Glucose => beta-D-Glucose 6-phosphate. ATP + beta-D-Glucose <=> ADP + beta-D-Glucose 6-phosphate (R01600, EC 2.7.1.2). Catalysed by glucokinase: glk.
* D-Fructose 6-phosphate <=> D-Fructose 1,6-bisphosphate. Diphosphate + D-Fructose 6-phosphate <=> Orthophosphate + D-Fructose 1,6-bisphosphate (R00764, EC 2.7.1.90). Catalysed by diphosphate-dependent phosphofructokinase: pfk (CGUJ_00560).
* D-Glucose 1-phosphate <=> alpha-D-Glucose 6-phosphate (R00959, EC 5.4.2.2). Catalysed by phosphoglucomutase: CGUJ_05045.

Modules complete in this genome
* Glycolysis, core module involving three-carbon compounds (M00002)
* Pyruvate oxidation, pyruvate => acetyl-CoA (M00307)
